One subsystem of KBase model GCF_000803645.1, a genome-scale metabolic model of Sphingopyxis fribergensis: 16 reactions and 23 genes.
The model file names no subsystems; reactions are grouped by the subsystem or pathway that their identifiers have in BiGG, VMH, KEGG or MetaCyc, so a group may be only a fragment of its pathway.

- 2-Oxoglutarate + L-histidinol-phosphate ⇌ L-Glutamate + imidazole acetol-phosphate in the cytosol. 5-Amino-2-oxopentanoate:2-oxoglutarate aminotransferase (EC 2.6.1.9), encoded by SKP52_RS20340.
- H2O + N-Formyl-L-glutamate ⇌ L-Glutamate + Formate in the cytosol. N-Formyl-L-glutamate amidohydrolase (EC 3.5.1.68), encoded by SKP52_RS15900.
- ATP + PRPP → PPi + H+ + Phosphoribosyl-ATP in the cytosol. 1-(5-phospho-D-ribosyl)-ATP:diphosphate phospho-alpha-D-ribosyl-transferase (EC 2.4.2.17), encoded by SKP52_RS05270 or SKP52_RS04630.
- H2O + Phosphoribosyl-ATP → PPi + 2 H+ + Phosphoribosyl-AMP in the cytosol. Phosphoribosyl-ATP pyrophosphohydrolase (EC 3.6.1.31), encoded by SKP52_RS18990 and SKP52_RS10155.
- H2O + Phosphoribosyl-AMP ⇌ phosphoribosylformiminoaicar-phosphate in the cytosol. 1-(5-phospho-D-ribosyl)-AMP 1,6-hydrolase (EC 3.5.4.19), encoded by SKP52_RS18990 and SKP52_RS10155.
- H+ + phosphoribosylformiminoaicar-phosphate ⇌ phosphoribulosylformimino-AICAR-phosphate in the cytosol. N-(5'-Phospho-D-ribosylformimino)-5-amino-1- (5''-phospho-D-ribosyl)-4-imidazolecarboxamide ketol-isomerase (EC 5.3.1.16), encoded by SKP52_RS02155.
- L-Glutamine + phosphoribulosylformimino-AICAR-phosphate → L-Glutamate + 2 H+ + D-erythro-imidazol-glycerol-phosphate + AICAR in the cytosol. Imidazole-glycerol-3-phosphate synthase (EC 2.4.2.-, 4.1.3.-, 4.3.2.10), encoded by SKP52_RS02150 and SKP52_RS02160 and SKP52_RS10385.
- D-erythro-imidazol-glycerol-phosphate → H2O + imidazole acetol-phosphate in the cytosol. D-erythro-1-(Imidazol-4-yl)glycerol 3-phosphate hydro-lyase (EC 4.2.1.19), encoded by SKP52_RS02145.
- H2O + L-histidinol-phosphate → Phosphate + L-Histidinol in the cytosol. L-Histidinol-phosphate phosphohydrolase (EC 3.1.3.15), encoded by SKP52_RS20860.
- NAD + L-Histidinol ⇌ NADH + H+ + L-Histidinal in the cytosol. L-Histidinol:NAD+ oxidoreductase (EC 1.1.1.23), encoded by SKP52_RS05275.
- H2O + NAD + L-Histidinal → NADH + 2 H+ + L-Histidine in the cytosol. L-Histidinal:NAD+ oxidoreductase (EC 1.1.1.23), encoded by SKP52_RS05275.
- L-Histidine → NH3 + Urocanate in the cytosol. L-histidine ammonia-lyase (urocanate-forming) (EC 4.3.1.3), encoded by SKP52_RS15895.
- H+ + 4-Imidazolone-5-propanoate ⇌ H2O + Urocanate in the cytosol. 4,5-Dihydro-4-oxo-5-imidazolepropanoate hydro-lyase (EC 4.2.1.49), encoded by SKP52_RS15905.
- H2O + H+ + 4-Imidazolone-5-propanoate → N-Formimino-L-glutamate in the cytosol. 4-imidazolone-5-propanoate amidohydrolase (EC 3.5.2.7), encoded by SKP52_RS15890.
- H2O + N-Formimino-L-glutamate ⇌ NH3 + N-Formyl-L-glutamate in the cytosol. N-Formimino-L-glutamate iminohydrolase (EC 3.5.3.13), encoded by SKP52_RS15885.
- H2O + NAD + Imidazole acetaldehyde → NADH + 2 H+ + 4-Imidazoleacetate in the cytosol. Imidazole acetaldehyde:NAD+ oxidoreductase (EC 1.2.1.3), encoded by SKP52_RS15750 and SKP52_RS24170 and SKP52_RS10980 and SKP52_RS00965 and SKP52_RS01105 and SKP52_RS01040.

Genes: SKP52_RS20340, SKP52_RS15895, SKP52_RS15885, SKP52_RS05270, SKP52_RS04630, SKP52_RS20860, SKP52_RS05275, SKP52_RS15900, SKP52_RS18990, SKP52_RS10155, SKP52_RS02155, SKP52_RS15890, SKP52_RS02150, SKP52_RS02160, SKP52_RS10385, SKP52_RS15750, SKP52_RS24170, SKP52_RS10980, SKP52_RS00965, SKP52_RS01105, SKP52_RS01040, SKP52_RS15905, SKP52_RS02145

Subsystem: Histidine metabolism